AGORA2 Acinetobacter baumannii ABNIH16: Aminosugar metabolism
Organism: Acinetobacter baumannii ABNIH16
7 reactions and 10 genes.

- D-Fructose 6-phosphate + L-glutamine → D-Glucosamine 6-phosphate + L-glutamate in the cytosol. Glutamine-Fructose-6-Phosphate Transaminase (EC 2.6.1.16), encoded by 1094480.3.1629.peg.
- N-Acetyl-D-glucosamine 1-phosphate + H+ + UTP → Diphosphate + UDP-N-acetyl-alpha-D-glucosamine(2-) in the cytosol. UDP-N-Acetylglucosamine Diphosphorylase (EC 2.7.7.23), encoded by 1094480.3.1628_5_4.peg.
- UDP-N-acetyl-alpha-D-glucosamine(2-) ⇌ UDP-N-acetyl-D-mannosamine in the cytosol. UDP-N-acetylglucosamine 2-epimerase (EC 5.1.3.14), encoded by ABNIH16_RS39615 or ABNIH16_RS23130.
- H2O + UDP-N-acetyl-alpha-D-glucosamine(2-) ⇌ N-acetyl-D-mannosamine + H+ + UDP in the cytosol. UDP-N-acetyl-D-glucosamine 2-epimerase (Hydrolysis) (EC 3.2.1.183, 5.1.3.14, 5.1.3.7), encoded by ABNIH16_RS39615 or ABNIH16_RS23130.
- UDP-N-acetyl-alpha-D-glucosamine(2-) ⇌ UDP-N-acetyl-D-galactosamine(2-) in the cytosol. UDP-N-Acetylglucosamine 4-Epimerase (EC 5.1.3.7), encoded by ABNIH16_RS37890 or ABNIH16_RS29450 or ABNIH16_RS31755 or ABNIH16_RS39605.
- (R)-3-Hydroxytetradecanoyl-[acyl-carrier protein] + UDP-N-acetyl-alpha-D-glucosamine(2-) ⇌ acyl carrier protein + UDP-3-O-(3-hydroxytetradecanoyl)-N-acetylglucosamine in the cytosol. UDP-N-acetylglucosamine acyltransferase (EC 2.3.1.129), encoded by ABNIH16_RS29330.
- Phosphoenolpyruvate + UDP-N-acetyl-alpha-D-glucosamine(2-) ⇌ phosphate + UDP-N-acetyl-3-O-(1-carboxyvinyl)-D-glucosamine in the cytosol. UDP-N-acetylglucosamine 1-carboxyvinyltransferase (EC 2.5.1.7), encoded by ABNIH16_RS39390.

Genes: 1094480.3.1629.peg, ABNIH16_RS39615, ABNIH16_RS23130, ABNIH16_RS37890, ABNIH16_RS29450, ABNIH16_RS31755, ABNIH16_RS39605, ABNIH16_RS29330, ABNIH16_RS39390, 1094480.3.1628_5_4.peg